411489.0 (lanl/friendlyNets): Cysteine and methionine metabolism
Organism: Clostridium sp. L2-50
16 reactions and 14 genes.
The model file names no subsystems; reactions are grouped by the subsystem or pathway that their identifiers have in BiGG, VMH, KEGG or MetaCyc, so a group may be only a fragment of its pathway.

1. acetyl-CoA:L-serine O-acetyltransferase, EC 2.3.1.30
   Acetyl-CoA + L-Serine -> CoA + O-Acetyl-L-serine  (cytosol)
   Genes: EDO58647.1 or EDO57320.1

2. O3-acetyl-L-serine:hydrogen-sulfide 2-amino-2-carboxyethyltransferase, EC 2.5.1.47, 2.5.1.65
   H2S + O-Acetyl-L-serine -> Acetate + L-Cysteine  (cytosol)
   Genes: EDO57017.1 or EDO56897.1

3. O-Acetyl-L-homoserine succinate-lyase (adding cysteine), EC 2.5.1.48
   L-Cysteine + O-Acetyl-L-homoserine <-> Acetate + H+ + Cystathionine  (cytosol)
   Genes: EDO57019.1

4. RXN-721
   L-Cysteine + O-Acetyl-L-homoserine <-> (2R)-2-azaniumyl-4-{[(2R)-2-azaniumyl-2-carboxylatoethyl]sulfanyl}butanoate + Acetate + H+  (cytosol)
   Genes: EDO57019.1

5. O-Succinyl-L-homoserine succinate-lyase (adding cysteine), EC 2.5.1.48, 4.2.99.9
   L-Cysteine + O-Succinyl-L-homoserine <-> Succinate + H+ + (2R)-2-azaniumyl-4-{[(2R)-2-azaniumyl-2-carboxylatoethyl]sulfanyl}butanoate  (cytosol)
   Genes: EDO56898.1 or EDO58845.1 or EDO58593.1 or EDO57019.1

6. L-Cysteine:2-oxoglutarate aminotransferase, EC 2.6.1.1, 2.6.1.3
   2-Oxoglutarate + L-Cysteine <-> Mercaptopyruvate + L-Glutamate  (cytosol)
   Genes: EDO57195.1

7. Methylthioadenosine methylthioribohydrolase, EC 3.2.2.16, 3.2.2.9
   5-Methylthioadenosine + H2O <-> Adenine + 5-Methylthio-D-ribose  (cytosol)
   Genes: EDO57919.1 and EDO57919.1

8. S-Adenosyl-L-homocysteine homocysteinylribohydrolase, EC 3.2.2.9
   S-Adenosyl-homocysteine + H2O <-> Adenine + S-Ribosylhomocysteine  (cytosol)
   Genes: EDO57919.1

9. O-acetyl-L-homoserine acetate-lyase (L-homocysteine forming)
   O-Acetyl-L-homoserine + H2S2O3 + trdrd -> Acetate + H+ + Sulfite + Homocysteine + trdox  (cytosol)
   Genes: EDO56898.1 or EDO58845.1 or EDO58593.1

10. 5-Methyltetrahydrofolate:L-homocysteine S-methyltransferase, EC 2.1.1.13
   Homocysteine + 5-Methyltetrahydrofolate <-> L-Methionine + Tetrahydrofolate  (cytosol)
   Genes: EDO59169.1

11. ATP:L-methionine S-adenosyltransferase, EC 2.5.1.6
   H2O + ATP + L-Methionine -> S-Adenosyl-L-methionine + Phosphate + PPi + H+  (cytosol)
   Genes: EDO56852.1 or EDO58154.1

12. O-acetyl-L-homoserine:hydrogen sulfide S-(3-amino-3-carboxypropyl)transferase, EC 2.5.1.49, 4.2.99.10
   H2S + O-Acetyl-L-homoserine -> Acetate + Homocysteine  (cytosol)
   Genes: EDO56898.1 or EDO58845.1 or EDO58593.1

13. Succinyl-CoA:L-homoserine O-succinyltransferase, EC 2.3.1.46
   Succinyl-CoA + L-Homoserine -> CoA + O-Succinyl-L-homoserine  (cytosol)
   Genes: EDO56518.1

14. O4-succinyl-L-homoserine:hydrogen sulfide S-(3-amino-3-carboxypropyl)transferase, EC 2.5.1.-, 2.5.1.48
   O-Succinyl-L-homoserine + H2S -> Succinate + Homocysteine  (cytosol)
   Genes: EDO56898.1 or EDO58845.1 or EDO58593.1 or EDO57019.1

15. O-Succinyl-L-homoserine succinate-lyase (deaminating; 2-oxobutanoate-forming), EC 2.5.1.48, 4.3.1.-
   H2O + O-Succinyl-L-homoserine -> NH3 + Succinate + H+ + 2-Oxobutyrate  (cytosol)
   Genes: EDO57019.1

16. S-Adenosyl-L-homocysteine hydrolase, EC 3.3.1.1
   H2O + S-Adenosyl-homocysteine -> Homocysteine + Adenosine  (cytosol)

Genes: EDO58647.1, EDO57320.1, EDO57919.1, EDO57017.1, EDO56897.1, EDO56898.1, EDO58845.1, EDO58593.1, EDO57019.1, EDO56852.1, EDO58154.1, EDO57195.1, EDO59169.1, EDO56518.1